Folate Metabolism in Escherichia coli str. K-12 substr. MG1655
Subsystem of glcAnaerobicNH4_2 (SBRG/MetPath), a genome-scale metabolic model of Escherichia coli str. K-12 substr. MG1655. It holds 9 reactions and 10 genes.

1. Glycolaldehyde dehydrogenase (GCALDD), EC 1.2.1.21
   Glycolaldehyde + H2O + NAD+ -> Glycolate + 2 H+ + NADH  (cytosol)
   Genes: aldA

2. Aminomethyltransferase (FOMETRi), EC 2.1.2.10
   5-Formyltetrahydrofolate + H+ -> H2O + 5,10-Methenyltetrahydrofolate  (cytosol)
   Genes: fau

3. Methenyltetrahydrofolate cyclohydrolase (MTHFC), EC 1.5.1.15, 3.5.4.9
   H2O + 5,10-Methenyltetrahydrofolate <-> 10-Formyltetrahydrofolate + H+  (cytosol)
   Genes: folD

4. Formyltetrahydrofolate deformylase (FTHFD), EC 3.5.1.10
   10-Formyltetrahydrofolate + H2O -> Formate + H+ + 5,6,7,8-Tetrahydrofolate  (cytosol)
   Genes: purU

5. Formate-tetrahydrofolate ligase (FTHFLi), EC 6.3.4.3
   ATP + Formate + 5,6,7,8-Tetrahydrofolate -> 10-Formyltetrahydrofolate + ADP + Phosphate  (cytosol)

6. Glycine Cleavage System (GLYCL), EC 1.4.4.2, 1.8.1.4, 2.1.2.10
   Glycine + NAD+ + 5,6,7,8-Tetrahydrofolate -> CO2 + 5,10-Methylenetetrahydrofolate + NADH + Ammonium  (cytosol)
   Genes: gcvH and gcvP and gcvT and lpd

7. Methylenetetrahydrofolate dehydrogenase (NADP) (MTHFD), EC 1.5.1.5
   5,10-Methylenetetrahydrofolate + NADP+ <-> 5,10-Methenyltetrahydrofolate + NADPH  (cytosol)
   Genes: folD

8. Tetrahydrofolate aminomethyltransferase (THFAT), EC 2.1.2.10
   H2O + 5,10-Methenyltetrahydrofolate -> 5-Formyltetrahydrofolate + H+  (cytosol)
   Genes: glyA

9. 5,10-methylenetetrahydrofolate reductase (NADH) (MTHFR2), EC 1.5.1.20
   2 H+ + 5,10-Methylenetetrahydrofolate + NADH -> 5-Methyltetrahydrofolate + NAD+  (cytosol)
   Genes: metF

Genes: fau, purU, aldA, gcvH, gcvP, gcvT, lpd, folD, metF, glyA